Riboflavin metabolism - Providencia stuartii ATCC 33672
KEGG pathway psx00740
Organism: Providencia stuartii ATCC 33672 (Prokaryotes > Bacteria > Enterobacteria > Providencia)
Genes are placed on KEGG's reference pathway by orthology. The organism may not use every step.
Class: Metabolism > Metabolism of cofactors and vitamins

[Riboflavin biosynthesis, plants and bacteria, GTP => riboflavin/FMN/FAD (module M00125, complete in this genome)]
Step 1: GTP => 2,5-Diamino-6-(5-phospho-D-ribosylamino)pyrimidin-4(3H)-one. GTP + 4 H2O <=> Formate + 2,5-Diamino-6-(5-phospho-D-ribosylamino)pyrimidin-4(3H)-one + 2 Orthophosphate (R00425, EC 3.5.4.25). Catalysed by GTP cyclohydrolase II: ribA (DR96_3233).
Step 2: 2,5-Diamino-6-(5-phospho-D-ribosylamino)pyrimidin-4(3H)-one => 5-Amino-6-(5'-phosphoribosylamino)uracil. 2,5-Diamino-6-(5-phospho-D-ribosylamino)pyrimidin-4(3H)-one + H2O <=> 5-Amino-6-(5'-phosphoribosylamino)uracil + Ammonia (R03459, EC 3.5.4.26). Catalysed by diaminohydroxyphosphoribosylaminopyrimidine deaminase / 5-amino-6-(5-phosphoribosylamino)uracil reductase: ribD (DR96_1878).
Step 3: 5-Amino-6-(5'-phosphoribosylamino)uracil => 5-Amino-6-(5'-phospho-D-ribitylamino)uracil. 5-Amino-6-(5'-phospho-D-ribitylamino)uracil + NADP+ <=> 5-Amino-6-(5'-phosphoribosylamino)uracil + NADPH + H+ (R03458, EC 1.1.1.193). Catalysed by diaminohydroxyphosphoribosylaminopyrimidine deaminase / 5-amino-6-(5-phosphoribosylamino)uracil reductase: ribD.
Step 4: 5-Amino-6-(5'-phospho-D-ribitylamino)uracil => 5-Amino-6-(1-D-ribitylamino)uracil. 5-Amino-6-(5'-phospho-D-ribitylamino)uracil + H2O <=> 5-Amino-6-(1-D-ribitylamino)uracil + Orthophosphate (R07280, EC 3.1.3.104). Catalysed by FMN hydrolase / 5-amino-6-(5-phospho-D-ribitylamino)uracil phosphatase: DR96_824.
Step 5: New starting compound: D-Ribulose 5-phosphate => L-3,4-Dihydroxybutan-2-one 4-phosphate. D-Ribulose 5-phosphate <=> L-3,4-Dihydroxybutan-2-one 4-phosphate + Formate (R07281, EC 4.1.99.12). Catalysed by 3,4-dihydroxy 2-butanone 4-phosphate synthase: ribB (DR96_393).
Step 6: 5-Amino-6-(1-D-ribitylamino)uracil + L-3,4-Dihydroxybutan-2-one 4-phosphate => 6,7-Dimethyl-8-(D-ribityl)lumazine. 5-Amino-6-(1-D-ribitylamino)uracil + L-3,4-Dihydroxybutan-2-one 4-phosphate <=> 6,7-Dimethyl-8-(D-ribityl)lumazine + 2 H2O + Orthophosphate (R04457, EC 2.5.1.78). Catalysed by 6,7-dimethyl-8-ribityllumazine synthase: ribH (DR96_1879).
Step 7: 6,7-Dimethyl-8-(D-ribityl)lumazine => Riboflavin. 2 6,7-Dimethyl-8-(D-ribityl)lumazine <=> Riboflavin + 5-Amino-6-(1-D-ribitylamino)uracil (R00066, EC 2.5.1.9). Catalysed by riboflavin synthase: ribE (DR96_2820).
Step 8: Riboflavin => FMN. ATP + Riboflavin <=> ADP + FMN (R00549, EC 2.7.1.26). Catalysed by riboflavin kinase / FMN adenylyltransferase: ribF (DR96_1819).
Step 9: FMN => FAD. ATP + FMN <=> Diphosphate + FAD (R00161, EC 2.7.7.2). Catalysed by riboflavin kinase / FMN adenylyltransferase: ribF.

[Further reactions]
- FMN => Riboflavin. FMN + H2O <=> Riboflavin + Orthophosphate (R00548, EC 3.1.3.102, 3.1.3.2). Catalysed by acid phosphatase (class B): aphA (DR96_2410); acid phosphatase (class A): phoC (DR96_2228); FMN hydrolase / 5-amino-6-(5-phospho-D-ribitylamino)uracil phosphatase: DR96_824.
- Riboflavin => Reduced riboflavin. Reduced riboflavin + NADP+ <=> Riboflavin + NADPH + H+ (R05707, EC 1.5.1.41). Catalysed by NAD(P)H-flavin reductase: fre (DR96_1631).
- FMN => Reduced FMN. Reduced FMN + NAD+ <=> FMN + NADH + H+ (R05705, EC 1.5.1.36, 1.5.1.41). Catalysed by flavin reductase (NADH): hpaC (DR96_1963); NAD(P)H-flavin reductase: fre.
- Dimethylallyl phosphate + Reduced FMN => Prenylated FMNH2. Dimethylallyl phosphate + Reduced FMN <=> Prenylated FMNH2 + Orthophosphate (R11225, EC 2.5.1.129). Catalysed by flavin prenyltransferase: DR96_3659.
- FMN => Reduced FMN. Reduced FMN + NADP+ <=> FMN + NADPH + H+ (R05706, EC 1.5.1.38). Catalysed by FMN reductase: ssuE (DR96_3468).
- Riboflavin => Reduced riboflavin. Reduced riboflavin + NAD+ <=> Riboflavin + NADH + H+ (R09750, EC 1.5.1.36, 1.5.1.41). Catalysed by flavin reductase (NADH): hpaC; NAD(P)H-flavin reductase: fre.
- FAD => FADH2. FADH2 + NAD+ <=> FAD + NADH + H+ (R09748, EC 1.5.1.36). Catalysed by flavin reductase (NADH): hpaC.
- Dimethylallyl diphosphate => Dimethylallyl phosphate. Dimethylallyl diphosphate + H2O <=> Dimethylallyl phosphate + Orthophosphate (R12896, EC 3.6.1.-). Catalysed by ADP-ribose diphosphatase: nudF (DR96_387); phosphatase NudJ: nudJ (DR96_3456).
- Prenol => Dimethylallyl phosphate. Prenol + ATP <=> Dimethylallyl phosphate + ADP (R12897, EC 2.7.1.-). Catalysed by hydroxyethylthiazole kinase: thiM (DR96_1066).

[Modules complete in this genome]
- Riboflavin biosynthesis, plants and bacteria, GTP => riboflavin/FMN/FAD (M00125)
